# Cardiolipin Biosynthesis CL(15:0/16:0/i-16:0/22:0) (SMP0204825)

Organism: Homo sapiens
Category: Metabolite Pathway / Metabolic

## Summary
Cardiolipin (CL) is an important component of the inner mitochondrial membrane where it constitutes about 20% of the total lipid composition. It is essential for the optimal function of numerous enzymes that are involved in mitochondrial energy metabolism (Wikipedia). Cardiolipin biosynthesis occurs mainly in the mitochondria, but there also exists an alternative synthesis route for CDP-diacylglycerol that takes place in the endoplasmic reticulum. This second route may supplement this pathway. All membrane-localized enzymes are coloured dark green in the image. First, dihydroxyacetone phosphate (or glycerone phosphate) from glycolysis is used by the cytosolic enzyme glycerol-3-phosphate dehydrogenase [NAD(+)] to synthesize sn-glycerol 3-phosphate. Second, the mitochondrial outer membrane enzyme glycerol-3-phosphate acyltransferase esterifies an acyl-group to the sn-1 position of sn-glycerol 3-phosphate to form 1-acyl-sn-glycerol 3-phosphate (lysophosphatidic acid or LPA). Third, the enzyme 1-acyl-sn-glycerol-3-phosphate acyltransferase converts LPA into phosphatidic acid (PA or 1,2-diacyl-sn-glycerol 3-phosphate) by esterifying an acyl-group to the sn-2 position of the glycerol backbone. PA is then transferred to the inner mitochondrial membrane to continue cardiolipin synthesis. Fourth, magnesium-dependent phosphatidate cytidylyltransferase catalyzes the conversion of PA into CDP-diacylglycerol. Fifth, CDP-diacylglycerol--glycerol-3-phosphate 3-phosphatidyltransferase synthesizes phosphatidylglycerophosphate (PGP). Sixth, phosphatidylglycerophosphatase and protein-tyrosine phosphatase dephosphorylates PGP to form phosphatidylglycerol (PG). Last, cardiolipin synthase catalyzes the synthesis of cardiolipin by transferring a phosphatidyl group from a second CDP-diacylglycerol to PG. It requires a divalent metal cation cofactor.

## References
PMID 16678169, PMID 21173190, PMID 22409430, PMID 16460752, PMID 24549054, PMID 7772607, PMID 14702039, PMID 17974005